Cardiolipin Biosynthesis CL(13:0/a-13:0/14:0/i-21:0) (PW272216)

Organism: Mus musculus
Category: Metabolic
Propagated by homology from PW197725

Summary
Cardiolipin (CL) is an important component of the inner mitochondrial membrane where it constitutes about 20% of the total lipid composition. It is essential for the optimal function of numerous enzymes that are involved in mitochondrial energy metabolism (Wikipedia). Cardiolipin biosynthesis occurs mainly in the mitochondria, but there also exists an alternative synthesis route for CDP-diacylglycerol that takes place in the endoplasmic reticulum. This second route may supplement this pathway. All membrane-localized enzymes are coloured dark green in the image. First, dihydroxyacetone phosphate (or glycerone phosphate) from glycolysis is used by the cytosolic enzyme glycerol-3-phosphate dehydrogenase [NAD(+)] to synthesize sn-glycerol 3-phosphate. Second, the mitochondrial outer membrane enzyme glycerol-3-phosphate acyltransferase esterifies an acyl-group to the sn-1 position of sn-glycerol 3-phosphate to form 1-acyl-sn-glycerol 3-phosphate (lysophosphatidic acid or LPA). Third, the enzyme 1-acyl-sn-glycerol-3-phosphate acyltransferase converts LPA into phosphatidic acid (PA or 1,2-diacyl-sn-glycerol 3-phosphate) by esterifying an acyl-group to the sn-2 position of the glycerol backbone. PA is then transferred to the inner mitochondrial membrane to continue cardiolipin synthesis. Fourth, magnesium-dependent phosphatidate cytidylyltransferase catalyzes the conversion of PA into CDP-diacylglycerol. Fifth, CDP-diacylglycerol--glycerol-3-phosphate 3-phosphatidyltransferase synthesizes phosphatidylglycerophosphate (PGP). Sixth, phosphatidylglycerophosphatase and protein-tyrosine phosphatase dephosphorylates PGP to form phosphatidylglycerol (PG). Last, cardiolipin synthase catalyzes the synthesis of cardiolipin by transferring a phosphatidyl group from a second CDP-diacylglycerol to PG. It requires a divalent metal cation cofactor.

Reactions among these elements
1. Dihydroxyacetone phosphate + NADH => Glycerol 3-phosphate + NAD; catalyst: Glycerol-3-phosphate dehydrogenase [NAD(+)], cytoplasmic (Gpd1)

Proteins
Glycerol-3-phosphate dehydrogenase [NAD(+)], cytoplasmic (Gpd1, P13707); Glycerol-3-phosphate dehydrogenase [NAD(+)], cytoplasmic (Gpd1, Q5DTS5); 1-Acyl-sn-glycerol-3-phosphate acyltransferase epsilon (Agpat5, Q9D1E8); 1-acyl-sn-glycerol-3-phosphate acyltransferase epsilon (Agpat5, Q8CGN6); Phosphatidate cytidylyltransferase 2 (Cds2, Q99L43); Phosphatidate cytidylyltransferase 2 (Cds2, Q6NSU1); CDP-diacylglycerol--glycerol-3-phosphate 3-phosphatidyltransferase, mitochondrial (Pgs1, Q8BHF7); CDP-diacylglycerol--glycerol-3-phosphate 3-phosphatidyltransferase, mitochondrial (Pgs1, Q8R4R7); Phosphatidylglycerophosphatase and protein-tyrosine phosphatase 1 (Ptpmt1, Q66GT5); Phosphatidylglycerophosphatase and protein-tyrosine phosphatase 1 (Ptpmt1, Q9D622); Glycerol-3-phosphate acyltransferase; Cardiolipin synthase

Genes in the diagram
Gpam, Crls1

Metabolites
Anteisotridecanoyl-CoA; Coenzyme A; Cytidine monophosphate; Cytidine triphosphate; Dihydroxyacetone phosphate; Glycerol 3-phosphate; Hydrogen Ion; NAD; NADH; PG(16:0/16:0); Phosphate; Pyrophosphate; Tridecanoyl-CoA; Water